One subsystem of Sinorhizobium_meliloti_1021 (zoey-rw/soil_microbe_GEMs), a genome-scale metabolic model of Sinorhizobium meliloti 1021: 4 reactions and 2 genes.
The model file names no subsystems; reactions are grouped by the subsystem or pathway that their identifiers have in BiGG, VMH, KEGG or MetaCyc, so a group may be only a fragment of its pathway.

reaction | equation | compartment | EC | gene rule | PMID
L-arabinose dehydrogenase | NAD + L-Arabinose ⇌ NADH + H+ + L-Arabinono-1,4-lactone | cytoplasm | 1.1.1.376 | COBRAProtein575 | -
L-Arabinono-1,4-lactone lactonohydrolase | H2O + L-Arabinono-1,4-lactone ⇌ H+ + L-Arabinonate | cytoplasm | 3.1.1.15 | unknown gene | -
L-Arabinonate hydro-lyase | L-Arabinonate → H2O + 2-Dehydro-3-deoxy-L-pentonate | cytoplasm | 4.2.1.25 | COBRAProtein302 | -
2-dehydro-3-deoxy-L-arabinonate dehydratase | 2-Dehydro-3-deoxy-L-pentonate ⇌ H2O + 2,5-Dioxopentanoate | cytoplasm | 4.2.1.43 | unknown gene | -

Genes: COBRAProtein575, COBRAProtein302

Subsystem: Ascorbate and aldarate metabolism